# RNA degradation - Nonlabens sp. MIC269
KEGG pathway nom03018
Organism: Nonlabens sp. MIC269 (Prokaryotes > Bacteria > Bacteroidota > Nonlabens)
Derived from the reference map by orthology, which does not show that the pathway is active here.
Class: Genetic Information Processing > Folding, sorting and degradation

[Genes]
- eno (AAT17_03885): enolase [K01689; EC 4.2.1.11]
- AAT17_08905: polynucleotide phosphorylase [K00962; EC 2.7.7.8]
- AAT17_03470: DEAD/DEAH box helicase [K11927; EC 5.6.2.7]
- AAT17_03610: ATP-dependent RNA helicase RhlE [K11927; EC 5.6.2.7]
- AAT17_07475: ribonuclease R [K12573; EC 3.1.13.1]
- AAT17_02725: RNA helicase [K05592; EC 5.6.2.7]
- AAT17_00830: hypothetical protein [K03654; EC 5.6.2.4]
- AAT17_12035: ATP-dependent DNA helicase RecQ [K03654; EC 5.6.2.4]
- AAT17_09815: transcription termination factor Rho [K03628]
- AAT17_10250: ribonuclease [K18682; EC 3.1.-.-]
- AAT17_11150: 6-phosphofructokinase [K00850; EC 2.7.1.11]
- AAT17_00500: molecular chaperone DnaK [K04043]
- groEL (AAT17_11485): molecular chaperone GroEL [K04077; EC 5.6.1.7]
- AAT17_02120: polyphosphate kinase [K00937; EC 2.7.4.1]
- AAT17_12660: polyphosphate kinase [K00937; EC 2.7.4.1]
- AAT17_10090: tRNA nucleotidyltransferase [K00974; EC 2.7.7.72, 3.1.3.-, 3.1.4.-]
